A KEGG organism pathway
Organism: Geobacillus thermodenitrificans (Prokaryotes > Bacteria > Bacilli > Geobacillus) (part 2 of 3)
Projected from a reference pathway through KEGG orthologs, so not all of it need apply to this organism.

[Reaction sequence 15]
1. Chorismate <=> Anthranilate. Chorismate + Ammonia <=> Anthranilate + Pyruvate + H2O (R00985, EC 4.1.3.27). Catalysed by anthranilate synthase component I: GTNG_2138. Alternatively: Chorismate + L-Glutamine <=> Anthranilate + Pyruvate + L-Glutamate (R00986, EC 4.1.3.27). Catalysed by anthranilate synthase component I: GTNG_2138.
2. Anthranilate <=> N-(5-Phospho-D-ribosyl)anthranilate. N-(5-Phospho-D-ribosyl)anthranilate + Diphosphate <=> Anthranilate + 5-Phospho-alpha-D-ribose 1-diphosphate (R01073, EC 2.4.2.18). Catalysed by anthranilate phosphoribosyltransferase: GTNG_2137.
3. N-(5-Phospho-D-ribosyl)anthranilate <=> 1-(2-Carboxyphenylamino)-1-deoxy-D-ribulose 5-phosphate (R03509, EC 5.3.1.24). Catalysed by phosphoribosylanthranilate isomerase: GTNG_2135.
4. 1-(2-Carboxyphenylamino)-1-deoxy-D-ribulose 5-phosphate <=> Indoleglycerol phosphate. 1-(2-Carboxyphenylamino)-1-deoxy-D-ribulose 5-phosphate <=> Indoleglycerol phosphate + CO2 + H2O (R03508, EC 4.1.1.48). Catalysed by indole-3-glycerol phosphate synthase: GTNG_2136.
5. Indoleglycerol phosphate <=> L-Tryptophan. L-Serine + Indoleglycerol phosphate <=> L-Tryptophan + D-Glyceraldehyde 3-phosphate + H2O (R02722, EC 4.2.1.20). Catalysed by tryptophan synthase alpha chain: GTNG_2133; tryptophan synthase beta chain: GTNG_2134.

[Reaction sequence 16 (genes listed for only part of it)]
1. Ammonia <=> L-Glutamine. ATP + L-Glutamate + Ammonia <=> ADP + Orthophosphate + L-Glutamine (R00253, EC 6.3.1.2). Catalysed by glutamine synthetase: GTNG_1182, GTNG_1483.
2. L-Glutamine <=> Carbamoyl phosphate. 2 ATP + L-Glutamine + HCO3- + H2O <=> 2 ADP + Orthophosphate + L-Glutamate + Carbamoyl phosphate (R00575, EC 6.3.5.5). Catalysed by carbamoyl-phosphate synthase large subunit: carB (GTNG_0675), pyrAB (GTNG_1009); carbamoyl-phosphate synthase small subunit: carA (GTNG_0674), pyrAA (GTNG_1008).
3. Carbamoyl phosphate <=> L-Citrulline. Carbamoyl phosphate + L-Ornithine <=> Orthophosphate + L-Citrulline (R01398, EC 2.1.3.3). Catalysed by ornithine carbamoyltransferase: GTNG_0676.
4. L-Citrulline <=> N-(L-Arginino)succinate. ATP + L-Citrulline + L-Aspartate <=> AMP + Diphosphate + N-(L-Arginino)succinate (R01954, EC 6.3.4.5). Catalysed by argininosuccinate synthase: GTNG_2682.
5. N-(L-Arginino)succinate <=> L-Arginine. N-(L-Arginino)succinate <=> Fumarate + L-Arginine (R01086, EC 4.3.2.1). Catalysed by argininosuccinate lyase: GTNG_2681.
6. L-Arginine <=> CO2 + Ammonia. Reaction R13308. No gene is listed for this step.

[Reaction sequence 17]
1. Chorismate <=> Prephenate (R01715, EC 5.4.99.5). Catalysed by chorismate mutase: GTNG_2139; chorismate mutase: GTNG_2535; 3-deoxy-7-phosphoheptulonate synthase / chorismate mutase: GTNG_2716.
2. Prephenate <=> Phenylpyruvate. Prephenate <=> Phenylpyruvate + H2O + CO2 (R01373, EC 4.2.1.51). Catalysed by prephenate dehydratase: GTNG_2534.
3. Phenylpyruvate <=> L-Phenylalanine. L-Phenylalanine + 2-Oxoglutarate <=> Phenylpyruvate + L-Glutamate (R00694, EC 2.6.1.1, 2.6.1.9). Catalysed by aspartate aminotransferase: GTNG_2107; histidinol-phosphate aminotransferase: GTNG_2132.

[Reaction sequence 18]
1. Dimethylallyl diphosphate + Isopentenyl diphosphate <=> Geranyl diphosphate. Dimethylallyl diphosphate + Isopentenyl diphosphate <=> Diphosphate + Geranyl diphosphate (R01658, EC 2.5.1.1). Catalysed by geranylgeranyl diphosphate synthase, type II: GTNG_2323.
2. Geranyl diphosphate + Isopentenyl diphosphate <=> trans,trans-Farnesyl diphosphate. Geranyl diphosphate + Isopentenyl diphosphate <=> Diphosphate + trans,trans-Farnesyl diphosphate (R02003, EC 2.5.1.10). Catalysed by geranylgeranyl diphosphate synthase, type II: GTNG_2323.
3. trans,trans-Farnesyl diphosphate + Isopentenyl diphosphate <=> Geranylgeranyl diphosphate. trans,trans-Farnesyl diphosphate + Isopentenyl diphosphate <=> Diphosphate + Geranylgeranyl diphosphate (R02061, EC 2.5.1.29). Catalysed by geranylgeranyl diphosphate synthase, type II: GTNG_2323.

[Reaction sequence 19 (genes listed for only part of it)]
1. D-Glucose 1-phosphate <=> ADP-glucose. ATP + D-Glucose 1-phosphate <=> Diphosphate + ADP-glucose (R00948, EC 2.7.7.27). Catalysed by glucose-1-phosphate adenylyltransferase: GTNG_2780, GTNG_2781.
2. ADP-glucose <=> Amylose. ADP-glucose + Amylose <=> ADP + Amylose (R02421, EC 2.4.1.21). Catalysed by starch synthase: GTNG_2779.
3. Amylose <=> Starch (R02110, EC 2.4.1.18). Catalysed by 1,4-alpha-glucan branching enzyme: GTNG_2782.
4. Starch <=> Maltodextrin. Reaction R11261. No gene is listed for this step.
5. Maltodextrin <=> 1-alpha-D-[(1->4)-alpha-D-Glucosyl](n-1)-alpha-D-glucopyranoside. Reaction R01824. No gene is listed for this step.
6. 1-alpha-D-[(1->4)-alpha-D-Glucosyl](n-1)-alpha-D-glucopyranoside <=> alpha,alpha-Trehalose. Reaction R11256. No gene is listed for this step.

[Further reactions]
* 3-Oxo-OPC8-CoA <=> OPC6-CoA. OPC6-CoA + Acetyl-CoA <=> CoA + 3-Oxo-OPC8-CoA (R07891, EC 2.3.1.16). Catalysed by acetyl-CoA acyltransferase: GTNG_1175, GTNG_2959.
* 3-Oxo-OPC6-CoA <=> OPC4-CoA. OPC4-CoA + Acetyl-CoA <=> CoA + 3-Oxo-OPC6-CoA (R07895, EC 2.3.1.16). Catalysed by acetyl-CoA acyltransferase: GTNG_1175, GTNG_2959.
* 3-Oxo-OPC4-CoA <=> (+)-7-Isojasmonic acid CoA. (+)-7-Isojasmonic acid CoA + Acetyl-CoA <=> CoA + 3-Oxo-OPC4-CoA (R07899, EC 2.3.1.16). Catalysed by acetyl-CoA acyltransferase: GTNG_1175, GTNG_2959.
* Acetyl-CoA <=> Acetoacetyl-CoA. 2 Acetyl-CoA <=> CoA + Acetoacetyl-CoA (R00238, EC 2.3.1.16, 2.3.1.9). Catalysed by acetyl-CoA C-acetyltransferase: GTNG_1507; acetyl-CoA acyltransferase: GTNG_1175, GTNG_2959.
* Glycolate + Oxygen <=> Glyoxylate + Hydrogen peroxide (R00475, EC 1.1.3.15). Catalysed by glycolate dehydrogenase FAD-linked subunit: GTNG_0371, GTNG_1383; glycolate dehydrogenase FAD-binding subunit: GTNG_1381; glycolate dehydrogenase iron-sulfur subunit: GTNG_0372, GTNG_1382.
* Glycine <=> L-Serine. 5,10-Methylenetetrahydrofolate + Glycine + H2O <=> Tetrahydrofolate + L-Serine (R00945, EC 2.1.2.1). Catalysed by glycine hydroxymethyltransferase: GTNG_3314.
* Hydroxypyruvate <=> D-Glycerate. D-Glycerate + NAD+ <=> Hydroxypyruvate + NADH + H+ (R01388, EC 1.1.1.26). Catalysed by glyoxylate reductase: GTNG_2915.
* Glycine <=> Ammonia. Glycine + Tetrahydrofolate + NAD+ <=> 5,10-Methylenetetrahydrofolate + Ammonia + CO2 + NADH + H+ (R01221, EC 1.4.1.27). Catalysed by glycine cleavage system P protein (glycine dehydrogenase) subunit 1: GTNG_2363; glycine cleavage system P protein (glycine dehydrogenase) subunit 2: GTNG_2362; dihydrolipoyl dehydrogenase: GTNG_0925, GTNG_2308; glycine cleavage system T protein (aminomethyltransferase): GTNG_2364; glycine cleavage system H protein: GTNG_2956.
* 2-Methoxy-6-all-trans-polyprenyl-1,4-benzoquinol <=> 5-Methoxy-2-methyl-3-(all-trans-polyprenyl)benzene-1,4-diol. S-Adenosyl-L-methionine + 2-Methoxy-6-all-trans-polyprenyl-1,4-benzoquinol <=> S-Adenosyl-L-homocysteine + 5-Methoxy-2-methyl-3-(all-trans-polyprenyl)benzene-1,4-diol (R09737, EC 2.1.1.201). Catalysed by demethylmenaquinone methyltransferase / 2-methoxy-6-polyprenyl-1,4-benzoquinol methylase: GTNG_2145.
* D-Fructose 6-phosphate <=> D-Mannose 6-phosphate. D-Mannose 6-phosphate <=> D-Fructose 6-phosphate (R00772, EC 5.3.1.8). Catalysed by mannose-6-phosphate isomerase: manA (GTNG_3398).
* D-Mannose 6-phosphate <=> D-Mannose 1-phosphate (R01818, EC 5.4.2.8). Catalysed by phosphomannomutase / phosphoglucomutase: manB (GTNG_0338).
* D-Mannose 1-phosphate <=> GDP-mannose. GTP + D-Mannose 1-phosphate <=> Diphosphate + GDP-mannose (R00885, EC 2.7.7.13). Catalysed by mannose-1-phosphate guanylyltransferase: manC (GTNG_0335).
* Anthraniloyl-CoA <=> 2-Methylquinolin-4-ol. Anthraniloyl-CoA + 2 Malonyl-CoA <=> 2-Methylquinolin-4-ol + 3 CO2 + 3 CoA (R12049, EC 2.3.1.-). Catalysed by acyl carrier protein: acpA (GTNG_1044).
* Indoleglycerol phosphate <=> Indole. Indoleglycerol phosphate <=> Indole + D-Glyceraldehyde 3-phosphate (R02340, EC 4.2.1.20). Catalysed by tryptophan synthase alpha chain: GTNG_2133; tryptophan synthase beta chain: GTNG_2134.
* L-Methionine <=> S-Adenosyl-L-methionine. Orthophosphate + Diphosphate + S-Adenosyl-L-methionine <=> ATP + L-Methionine + H2O (R00177, EC 2.5.1.6). Catalysed by S-adenosylmethionine synthetase: GTNG_2750.
* Fe-coproporphyrin III <=> Heme. Fe-coproporphyrin III + 2 S-Adenosyl-L-methionine <=> Heme + 2 CO2 + 2 5'-Deoxyadenosine + 2 L-Methionine (R12002, EC 1.3.98.6). Catalysed by AdoMet-dependent heme synthase: pqqE (GTNG_0647).
* Fe-coproporphyrin III <=> Heme. Fe-coproporphyrin III + 2 Hydrogen peroxide <=> Heme + 2 CO2 + 4 H2O (R11522, EC 1.3.98.5). Catalysed by hydrogen peroxide-dependent heme synthase: GTNG_3362.
* L-Ornithine <=> D-Ornithine (R00672, EC 5.1.1.12). Catalysed by ornithine racemase: GTNG_2001.
* L-Arogenate <=> L-Phenylalanine. L-Arogenate <=> L-Phenylalanine + H2O + CO2 (R00691, EC 4.2.1.51). Catalysed by prephenate dehydratase: GTNG_2534.
* trans,trans-Farnesyl diphosphate <=> di-trans,poly-cis-Undecaprenyl diphosphate. trans,trans-Farnesyl diphosphate + 8 Isopentenyl diphosphate <=> di-trans,poly-cis-Undecaprenyl diphosphate + 8 Diphosphate (R06447, EC 2.5.1.31). Catalysed by undecaprenyl diphosphate synthase: GTNG_1107.
* trans,trans-Farnesyl diphosphate <=> all-trans-Heptaprenyl diphosphate. trans,trans-Farnesyl diphosphate + 4 Isopentenyl diphosphate <=> all-trans-Heptaprenyl diphosphate + 4 Diphosphate (R09247, EC 2.5.1.30). Catalysed by heptaprenyl diphosphate synthase component 1: GTNG_2146; heptaprenyl diphosphate synthase component 2: GTNG_2144.
* Acyl-carrier protein + Malonyl-CoA <=> Malonyl-[acyl-carrier protein]. Malonyl-CoA + Acyl-carrier protein <=> CoA + Malonyl-[acyl-carrier protein] (R01626, EC 2.3.1.39). Catalysed by [acyl-carrier-protein] S-malonyltransferase: fabD (GTNG_1042).
* Acetyl-CoA <=> Malonyl-CoA. ATP + Acetyl-CoA + HCO3- <=> ADP + Orthophosphate + Malonyl-CoA (R00742, EC 6.4.1.2). Catalysed by acetyl-CoA carboxylase, biotin carboxylase subunit: GTNG_1448, accC (GTNG_2330); acetyl-CoA carboxylase carboxyl transferase subunit alpha: accA (GTNG_2665); acetyl-CoA carboxylase carboxyl transferase subunit beta: accD (GTNG_2666); acetyl-CoA carboxylase biotin carboxyl carrier protein: GTNG_1449, accB (GTNG_2331).
* Acetaldehyde <=> Acetate. Acetaldehyde + NAD+ + H2O <=> Acetate + NADH + H+ (R00710, EC 1.2.1.3). Catalysed by aldehyde dehydrogenase (NAD+): GTNG_0293, paaZ (GTNG_1922).
* Acetate <=> Acetyl-CoA. ATP + Acetate + CoA <=> AMP + Diphosphate + Acetyl-CoA (R00235, EC 6.2.1.1). Catalysed by acetyl-CoA synthetase: GTNG_2686, GTNG_2696, GTNG_2711.
* Propanoyl-CoA + Acetyl-CoA <=> 2-Methylacetoacetyl-CoA. Propanoyl-CoA + Acetyl-CoA <=> CoA + 2-Methylacetoacetyl-CoA (R00927, EC 2.3.1.16). Catalysed by acetyl-CoA acyltransferase: GTNG_1175, GTNG_2959.
* Acetaldehyde <=> Acetate. Acetaldehyde + NADP+ + H2O <=> Acetate + NADPH + H+ (R00711, EC 1.2.1.-). Catalysed by aldehyde dehydrogenase: GTNG_3117.
* Malonyl-CoA <=> Dodecanoyl-[acyl-carrier protein]. Malonyl-CoA + Acetyl-CoA <=> Dodecanoyl-[acyl-carrier protein] (R11671). Catalysed by 3-oxoacyl-[acyl-carrier protein] reductase: GTNG_0292, GTNG_0888, fabG (GTNG_1043), GTNG_1143, GTNG_1504, GTNG_2035, GTNG_2678; enoyl-[acyl-carrier protein] reductase I: fabL (GTNG_0714); [acyl-carrier-protein] S-malonyltransferase: fabD.
* L-Phenylalanine <=> Phenylpyruvate. L-Phenylalanine + H2O + NAD+ <=> Phenylpyruvate + Ammonia + NADH + H+ (R00688, EC 1.4.1.20). Catalysed by phenylalanine dehydrogenase: GTNG_1916.
* L-Aspartate <=> Oxaloacetate. L-Aspartate + 2-Oxoglutarate <=> Oxaloacetate + L-Glutamate (R00355, EC 2.6.1.1). Catalysed by aspartate aminotransferase: GTNG_2107.
* Oxaloacetate <=> Phosphoenolpyruvate. ATP + Oxaloacetate <=> ADP + Phosphoenolpyruvate + CO2 (R00341, EC 4.1.1.49). Catalysed by phosphoenolpyruvate carboxykinase (ATP): GTNG_2751.
* Glycerone phosphate <=> sn-Glycerol 1-phosphate. sn-Glycerol 1-phosphate + NAD+ <=> Glycerone phosphate + NADH + H+ (R05679, EC 1.1.1.261). Catalysed by glycerol-1-phosphate dehydrogenase [NAD(P)+]: GTNG_1788.
* sn-Glycerol 1-phosphate <=> Heptaprenylglyceryl phosphate. sn-Glycerol 1-phosphate + all-trans-Heptaprenyl diphosphate <=> Heptaprenylglyceryl phosphate + Diphosphate (R12699, EC 2.5.1.-). Catalysed by heptaprenylglyceryl phosphate synthase: GTNG_0254.
* Heptaprenylglycerol <=> Diacetylheptaprenylglycerol. Heptaprenylglycerol + 2 Acetyl-CoA <=> Diacetylheptaprenylglycerol + 2 CoA (R12701, EC 2.3.1.-). Catalysed by heptaprenylglycerol acetyltransferase: GTNG_3028.
* Glycerone phosphate <=> sn-Glycerol 1-phosphate. sn-Glycerol 1-phosphate + NADP+ <=> Glycerone phosphate + NADPH + H+ (R05680, EC 1.1.1.261). Catalysed by glycerol-1-phosphate dehydrogenase [NAD(P)+]: GTNG_1788.
* Pyruvate <=> Phosphoenolpyruvate. ATP + Pyruvate <=> ADP + Phosphoenolpyruvate (R00200, EC 2.7.1.40). Catalysed by pyruvate kinase: pykA (GTNG_2663), GTNG_2971.
* Pyruvate <=> Acetyl-CoA. Pyruvate + CoA + NAD+ <=> Acetyl-CoA + CO2 + NADH + H+ (R00209, EC 1.2.1.104). Catalysed by pyruvate dehydrogenase E1 component subunit alpha: GTNG_0922, GTNG_3138; pyruvate dehydrogenase E1 component subunit beta: GTNG_0923, GTNG_3137; dihydrolipoyl dehydrogenase: GTNG_0925, GTNG_2308; pyruvate dehydrogenase E2 component (dihydrolipoyllysine-residue acetyltransferase): GTNG_0619, GTNG_0924, GTNG_3139.
* Pyruvate <=> Acetyl-CoA. 2 Reduced ferredoxin + Acetyl-CoA + CO2 + 2 H+ <=> 2 Oxidized ferredoxin + Pyruvate + CoA (R01196, EC 1.2.7.1, 1.2.7.11). Catalysed by pyruvate ferredoxin oxidoreductase alpha subunit: porA (GTNG_1717); pyruvate ferredoxin oxidoreductase gamma subunit: porG (GTNG_1718); 2-oxoglutarate/2-oxoacid ferredoxin oxidoreductase subunit alpha: GTNG_1155; 2-oxoglutarate/2-oxoacid ferredoxin oxidoreductase subunit beta: GTNG_1156.
* Sinapyl alcohol <=> Syringyl lignin (R03919, EC 1.11.1.21). Catalysed by catalase-peroxidase: GTNG_1561.
* Dopamine <=> 3,4-Dihydroxyphenylacetaldehyde. Dopamine + H2O + Oxygen <=> 3,4-Dihydroxyphenylacetaldehyde + Ammonia + Hydrogen peroxide (R04300, EC 1.4.3.4). Catalysed by monoamine oxidase: GTNG_0259.
* L-Tyrosine <=> 3-(4-Hydroxyphenyl)pyruvate. L-Tyrosine + H2O + Oxygen <=> 3-(4-Hydroxyphenyl)pyruvate + Ammonia + Hydrogen peroxide (R00729, EC 1.4.3.2). Catalysed by L-amino-acid oxidase: GTNG_0259.
* L-Tyrosine <=> 3-(4-Hydroxyphenyl)pyruvate. L-Tyrosine + 2-Oxoglutarate <=> 3-(4-Hydroxyphenyl)pyruvate + L-Glutamate (R00734, EC 2.6.1.1, 2.6.1.9). Catalysed by aspartate aminotransferase: GTNG_2107; histidinol-phosphate aminotransferase: GTNG_2132.
* L-Tyrosine <=> 3-(4-Hydroxyphenyl)pyruvate. L-Tyrosine + H2O + NAD+ <=> 3-(4-Hydroxyphenyl)pyruvate + Ammonia + NADH + H+ (R09830, EC 1.4.1.20). Catalysed by phenylalanine dehydrogenase: GTNG_1916.
* Coniferyl alcohol <=> Guaiacyl lignin (R02596, EC 1.11.1.21). Catalysed by catalase-peroxidase: GTNG_1561.
* 4-Coumaryl alcohol <=> p-Hydroxyphenyl lignin (R04007, EC 1.11.1.21). Catalysed by catalase-peroxidase: GTNG_1561.
* Dimethylallyl diphosphate <=> tRNA containing 6-isopentenyladenosine. Dimethylallyl diphosphate + tRNA adenine <=> Diphosphate + tRNA containing 6-isopentenyladenosine (R01122, EC 2.5.1.75). Catalysed by tRNA dimethylallyltransferase: GTNG_1167.
* Dimethylallyl diphosphate <=> 1-Hydroxy-2-methyl-2-butenyl 4-diphosphate. Dimethylallyl diphosphate + 2 Oxidized ferredoxin + H2O <=> 1-Hydroxy-2-methyl-2-butenyl 4-diphosphate + 2 Reduced ferredoxin + 2 H+ (R08210, EC 1.17.7.4). Catalysed by 4-hydroxy-3-methylbut-2-en-1-yl diphosphate reductase: lytB.
* Diacetyl <=> (S)-Acetoin. Diacetyl + NADH + H+ <=> (S)-Acetoin + NAD+ (R09078, EC 1.1.1.304). Catalysed by meso-butanediol dehydrogenase / (S,S)-butanediol dehydrogenase / diacetyl reductase: GTNG_1528.
* L-Valine <=> 3-Methyl-2-oxobutanoic acid. L-Valine + H2O + NAD+ <=> 3-Methyl-2-oxobutanoic acid + Ammonia + NADH + H+ (R01434, EC 1.4.1.9). Catalysed by leucine dehydrogenase: GTNG_2310.
* L-Isoleucine <=> (S)-3-Methyl-2-oxopentanoic acid. L-Isoleucine + NAD+ + H2O <=> (S)-3-Methyl-2-oxopentanoic acid + Ammonia + NADH + H+ (R02196, EC 1.4.1.9). Catalysed by leucine dehydrogenase: GTNG_2310.
* 2-Oxoglutarate <=> Succinyl-CoA. 2 Reduced ferredoxin + Succinyl-CoA + CO2 + 2 H+ <=> 2 Oxidized ferredoxin + 2-Oxoglutarate + CoA (R01197, EC 1.2.7.11, 1.2.7.3). Catalysed by 2-oxoglutarate/2-oxoacid ferredoxin oxidoreductase subunit alpha: GTNG_1155; 2-oxoglutarate/2-oxoacid ferredoxin oxidoreductase subunit beta: GTNG_1156.
* 2-Oxoglutarate <=> Succinyl-CoA. 2-Oxoglutarate + CoA + NAD+ <=> Succinyl-CoA + CO2 + NADH + H+ (R08549, EC 1.2.1.105). Catalysed by 2-oxoglutarate dehydrogenase E1 component: GTNG_0885; dihydrolipoyl dehydrogenase: GTNG_0925, GTNG_2308; 2-oxoglutarate dehydrogenase E2 component (dihydrolipoamide succinyltransferase): GTNG_0886.
* L-Glutamate <=> 2-Oxoglutarate. 2 L-Glutamate + NADP+ <=> L-Glutamine + 2-Oxoglutarate + NADPH + H+ (R00114, EC 1.4.1.13). Catalysed by glutamate synthase (NADPH) large chain: GTNG_1292; glutamate synthase (NADPH) small chain: GTNG_1293.
* L-Glutamate <=> L-Glutamyl 5-phosphate. ATP + L-Glutamate <=> ADP + L-Glutamyl 5-phosphate (R00239, EC 2.7.2.11). Catalysed by glutamate 5-kinase: GTNG_1932.
* L-Glutamate <=> N-Acetyl-L-glutamate. Acetyl-CoA + L-Glutamate <=> CoA + N-Acetyl-L-glutamate (R00259, EC 2.3.1.1). Catalysed by amino-acid N-acetyltransferase: GTNG_3245; glutamate N-acetyltransferase / amino-acid N-acetyltransferase: GTNG_0671.
* N-Acetyl-L-glutamate <=> N-Acetyl-L-glutamate 5-phosphate. ATP + N-Acetyl-L-glutamate <=> ADP + N-Acetyl-L-glutamate 5-phosphate (R02649, EC 2.7.2.8). Catalysed by acetylglutamate kinase: GTNG_0672.
* Uroporphyrinogen I <=> Coproporphyrinogen I. Uroporphyrinogen I <=> Coproporphyrinogen I + 4 CO2 (R04972, EC 4.1.1.37). Catalysed by uroporphyrinogen decarboxylase: GTNG_0569.
* Coproporphyrinogen III <=> Coproporphyrin III. Coproporphyrinogen III + 3 Oxygen <=> Coproporphyrin III + 3 Hydrogen peroxide (R04178, EC 1.3.3.15). Catalysed by protoporphyrinogen/coproporphyrinogen III oxidase: GTNG_0571.
* Heme <=> Heme O. Heme + H2O + trans,trans-Farnesyl diphosphate <=> Heme O + Diphosphate (R07411, EC 2.5.1.141). Catalysed by heme o synthase: GTNG_0946.
* Heme O <=> Heme A. Heme O + H2O + 2 Acceptor <=> Heme A + 2 Reduced acceptor (R07412, EC 1.17.99.9). Catalysed by heme a synthase: GTNG_0945, GTNG_1516.
* 3-Phospho-D-glycerate <=> 3-Phospho-D-glyceroyl phosphate. ATP + 3-Phospho-D-glycerate <=> ADP + 3-Phospho-D-glyceroyl phosphate (R01512, EC 2.7.2.3). Catalysed by phosphoglycerate kinase: pgk (GTNG_3006).
* 3-Phospho-D-glycerate <=> 3-Phosphonooxypyruvate. 3-Phospho-D-glycerate + NAD+ <=> 3-Phosphonooxypyruvate + NADH + H+ (R01513, EC 1.1.1.95). Catalysed by D-3-phosphoglycerate dehydrogenase / 2-oxoglutarate reductase: GTNG_1853, GTNG_2184.
* L-Serine <=> Pyruvate. L-Serine <=> Pyruvate + Ammonia (R00220, EC 4.3.1.17, 4.3.1.19). Catalysed by L-serine dehydratase: GTNG_1036, GTNG_1037; threonine dehydratase: GTNG_1440, GTNG_1668, GTNG_2276.
* O-Phospho-L-serine <=> 3-Phosphonooxypyruvate. O-Phospho-L-serine + 2-Oxoglutarate <=> 3-Phosphonooxypyruvate + L-Glutamate (R04173, EC 2.6.1.52). Catalysed by phosphoserine aminotransferase: GTNG_0559.
* L-Cystathionine <=> L-Cysteine. L-Cystathionine + H2O <=> L-Cysteine + Ammonia + 2-Oxobutanoate (R01001, EC 4.4.1.1). Catalysed by cystathionine gamma-lyase / homocysteine desulfhydrase: GTNG_2473.
* L-Cystathionine <=> L-Homocysteine. L-Cystathionine + H2O <=> L-Homocysteine + Ammonia + Pyruvate (R01286, EC 4.4.1.13). Catalysed by cysteine-S-conjugate beta-lyase: GTNG_0746; cysteine-S-conjugate beta-lyase: GTNG_2883.
* L-Homocysteine <=> L-Methionine. 5-Methyltetrahydrofolate + L-Homocysteine <=> Tetrahydrofolate + L-Methionine (R00946, EC 2.1.1.13). Catalysed by 5-methyltetrahydrofolate--homocysteine methyltransferase: metH (GTNG_0621); methionine synthase / methylenetetrahydrofolate reductase (NADH): GTNG_0622.
* 2-(2'-Methylthio)ethylmalic acid <=> 3-(2'-Methylthio)ethylmalic acid (R08620, EC 4.2.1.170). Catalysed by 3-isopropylmalate/(R)-2-methylmalate dehydratase large subunit: GTNG_2585.
* 2-Oxo-5-methylthiopentanoic acid <=> Homomethionine. 2-Oxo-5-methylthiopentanoic acid + L-Amino acid <=> Homomethionine + 2-Oxo acid (R08622, EC 2.6.1.-). Catalysed by branched-chain amino acid aminotransferase: GTNG_2591.
* D-Glycerate <=> 2-Phospho-D-glycerate. D-Glycerate + ATP <=> 2-Phospho-D-glycerate + ADP (R08572, EC 2.7.1.165). Catalysed by glycerate 2-kinase: GTNG_3399.
* 2-Phospho-D-glycerate <=> Phosphoenolpyruvate. 2-Phospho-D-glycerate <=> Phosphoenolpyruvate + H2O (R00658, EC 4.2.1.11). Catalysed by enolase 1/2/3: eno (GTNG_3003).
* 2-Phospho-D-glycerate <=> 3-Phospho-D-glycerate (R01518, EC 5.4.2.12). Catalysed by 2,3-bisphosphoglycerate-independent phosphoglycerate mutase: GTNG_3004.
* Ammonia <=> L-Glutamine. L-Glutamine + H2O <=> L-Glutamate + Ammonia (R00256, EC 3.5.1.2, 6.3.5.5). Catalysed by glutaminase: GTNG_2024; carbamoyl-phosphate synthase large subunit: carB, pyrAB; carbamoyl-phosphate synthase small subunit: carA, pyrAA; phosphoribosylformylglycinamidine synthase subunit PurQ / glutaminase: purL (GTNG_0242).
* L-Proline <=> (S)-1-Pyrroline-5-carboxylate. L-Proline + NAD+ <=> (S)-1-Pyrroline-5-carboxylate + NADH + H+ (R01248, EC 1.5.1.2). Catalysed by pyrroline-5-carboxylate reductase: GTNG_2261.
* L-Proline <=> (S)-1-Pyrroline-5-carboxylate. L-Proline + NADP+ <=> (S)-1-Pyrroline-5-carboxylate + NADPH + H+ (R01251, EC 1.5.1.2). Catalysed by pyrroline-5-carboxylate reductase: GTNG_2261.
* L-Proline <=> (S)-1-Pyrroline-5-carboxylate. L-Proline + Quinone <=> (S)-1-Pyrroline-5-carboxylate + Hydroquinone (R01253, EC 1.5.5.2). Catalysed by proline dehydrogenase: GTNG_2962.
* ATP + Glycerol <=> ADP + sn-Glycerol 3-phosphate (R00847, EC 2.7.1.30). Catalysed by glycerol kinase: glpK (GTNG_1216).
* Links D-Glyceraldehyde and D-Glycerate. D-Glyceraldehyde + NAD+ + H2O <=> D-Glycerate + NADH + H+ (R01752, EC 1.2.1.3). Catalysed by aldehyde dehydrogenase (NAD+): GTNG_0293, paaZ.
* CDP-diacylglycerol <=> Phosphatidylserine. CDP-diacylglycerol + L-Serine <=> CMP + Phosphatidylserine (R01800, EC 2.7.8.8). Catalysed by CDP-diacylglycerol---serine O-phosphatidyltransferase: GTNG_2465.
* Phosphatidylserine <=> Phosphatidylethanolamine. Phosphatidylserine <=> Phosphatidylethanolamine + CO2 (R02055, EC 4.1.1.65). Catalysed by phosphatidylserine decarboxylase: GTNG_2464.
* Phosphatidate <=> CDP-diacylglycerol. CTP + Phosphatidate <=> Diphosphate + CDP-diacylglycerol (R01799, EC 2.7.7.41). Catalysed by phosphatidate cytidylyltransferase: GTNG_1108.
* Phosphatidate <=> 1-Acyl-sn-glycerol 3-phosphate. Phosphatidate + CoA <=> 1-Acyl-sn-glycerol 3-phosphate + Acyl-CoA (R02241, EC 2.3.1.51). Catalysed by 1-acyl-sn-glycerol-3-phosphate acyltransferase: GTNG_2162.
* 1,2-Diacyl-sn-glycerol <=> Phosphatidate. ATP + 1,2-Diacyl-sn-glycerol <=> ADP + Phosphatidate (R02240, EC 2.7.1.107). Catalysed by diacylglycerol kinase (ATP): GTNG_0297.
* ADP <=> ATP. ATP + NDP <=> ADP + Nucleoside triphosphate (R00331, EC 2.7.4.6). Catalysed by nucleoside-diphosphate kinase: ndk (GTNG_2143).
* L-Ornithine <=> L-Glutamate 5-semialdehyde. L-Ornithine + 2-Oxoglutarate <=> L-Glutamate 5-semialdehyde + L-Glutamate (R00667, EC 2.6.1.13). Catalysed by ornithine--oxo-acid transaminase: GTNG_0170.

The pathway described above: Biosynthesis of secondary metabolites - Geobacillus thermodenitrificans
KEGG pathway gtn01110
